Pathway: Ribosome - Listeria monocytogenes 6179 (serotype 1/2a)
KEGG pathway lmoq03010
Organism: Listeria monocytogenes 6179 (serotype 1/2a) (Prokaryotes > Bacteria > Bacilli > Listeria)
The steps and any description are KEGG's general ones. This genome's genes are matched to them by orthology.
Class: Genetic Information Processing > Translation

Genes:
- LM6179_003510: 16S ribosomal RNA [K01977]
- LM6179_003600: 16S ribosomal RNA [K01977]
- LM6179_016srRNA_1: 16S ribosomal RNA [K01977]
- LM6179_016srRNA_2: 16S ribosomal RNA [K01977]
- LM6179_016srRNA_3: 16S ribosomal RNA [K01977]
- LM6179_016srRNA_4: 16S ribosomal RNA [K01977]
- LM6179_003495: 23S ribosomal RNA [K01980]
- LM6179_003605: 23S ribosomal RNA [K01980]
- LM6179_023srRNA_1: 23S ribosomal RNA [K01980]
- LM6179_023srRNA_2: 23S ribosomal RNA [K01980]
- LM6179_023srRNA_3: 23S ribosomal RNA [K01980]
- LM6179_023srRNA_4: 23S ribosomal RNA [K01980]
- rrf (LM6179_003490): 5S ribosomal RNA [K01985]
- rrf (LM6179_003610): 5S ribosomal RNA [K01985]
- rrf (LM6179_05srRNA_1): 5S ribosomal RNA [K01985]
- rrf (LM6179_05srRNA_2): 5S ribosomal RNA [K01985]
- rrf (LM6179_05srRNA_3): 5S ribosomal RNA [K01985]
- rrf (LM6179_05srRNA_4): 5S ribosomal RNA [K01985]
- rpsA (LM6179_02708): 30S ribosomal protein S1 [K02945]
- rpsB (LM6179_02409): 30S ribosomal protein S2 [K02967]
- rpsC (LM6179_00037): 30S ribosomal protein S3 [K02982]
- rpsD (LM6179_02347): 30S ribosomal protein S4 [K02986]
- rpsE (LM6179_00026): 30S ribosomal protein S5 [K02988]
- rpsF (LM6179_00323): 30S ribosomal protein S6 [K02990]
- rpsG (LM6179_00066): 30S ribosomal protein S7 [K02992]
- rpsH (LM6179_00029): 30S ribosomal protein S8 [K02994]
- rpsI (LM6179_00008): 30S ribosomal protein S9 [K02996]
- rpsJ (LM6179_00044): 30S ribosomal protein S10 [K02946]
- rpsK (LM6179_00019): 30S ribosomal protein S11 [K02948]
- rpsL (LM6179_00067): 30S ribosomal protein S12 [K02950]
- rpsM (LM6179_00020): 30S ribosomal protein S13 [K02952]
- LM6179_00030: type Z 30S ribosomal protein S14 [K02954]
- rpsN (LM6179_02651): 30S ribosomal protein S14 [K02954]
- rpsO (LM6179_02071): 30S ribosomal protein S15 [K02956]
- rpsP (LM6179_02566): 30S ribosomal protein S16 [K02959]
- rpsQ (LM6179_00034): 30S ribosomal protein S17 [K02961]
- rpsR (LM6179_00325): 30S ribosomal protein S18 [K02963]
- rpsS (LM6179_00039): 30S ribosomal protein S19 [K02965]
- rpsT (LM6179_02226): 30S ribosomal protein S20 [K02968]
- rpsU (LM6179_02215): 30S ribosomal protein S21 [K02970]
- rplA (LM6179_00545): 50S ribosomal protein L1 [K02863]
- rplB (LM6179_00040): 50S ribosomal protein L2 [K02886]
- rplC (LM6179_00043): 50S ribosomal protein L3 [K02906]
- rplD (LM6179_00042): 50S ribosomal protein L4 [K02926]
- rplE (LM6179_00031): 50S ribosomal protein L5 [K02931]
- rplF (LM6179_00028): 50S ribosomal protein L6 [K02933]
- rplI (LM6179_00332): 50S ribosomal protein L9 [K02939]
- rplJ (LM6179_00547): 50S ribosomal protein L10 [K02864]
- rplK (LM6179_00544): 50S ribosomal protein L11 [K02867]
- rplL (LM6179_00548): 50S ribosomal protein L7/L12 [K02935]
- rplM (LM6179_00009): 50S ribosomal protein L13 [K02871]
- rplN (LM6179_00033): 50S ribosomal protein L14 [K02874]
- rplO (LM6179_00024): 50S ribosomal protein L15 [K02876]
- rplP (LM6179_00036): 50S ribosomal protein L16 [K02878]
- rplQ (LM6179_00017): 50S ribosomal protein L17 [K02879]
- rplR (LM6179_00027): 50S ribosomal protein L18 [K02881]
- rplS (LM6179_02556): 50S ribosomal protein L19 [K02884]
- rplT (LM6179_02551): 50S ribosomal protein L20 [K02887]
- rplU (LM6179_02288): 50S ribosomal protein L21 [K02888]
- rplV (LM6179_00038): 50S ribosomal protein L22 [K02890]
- rplW (LM6179_00041): 50S ribosomal protein L23 [K02892]
- rplX (LM6179_00032): 50S ribosomal protein L24 [K02895]
- LM6179_00501: 50S ribosomal protein L25/general stress protein Ctc [K02897]
- rpmA (LM6179_02286): 50S ribosomal protein L27 [K02899]
- rpmB (LM6179_02586): 50S ribosomal protein L28 [K02902]
- rpmC (LM6179_00035): 50S ribosomal protein L29 [K02904]
- rpmD (LM6179_00025): 50S ribosomal protein L30 [K02907]
- LM6179_01654: type
- rpmF (LM6179_003295): 50S ribosomal protein L32 [K02911]
- rpmF (LM6179_00785): 50S ribosomal protein L32 [K02911]
- rpmG (LM6179_003660): 50S ribosomal protein L33 [K02913]
- rpmG (LM6179_02077): 50S ribosomal protein L33 [K02913]
- rpmH (LM6179_00276): 50S ribosomal protein L34 [K02914]
- rpmI (LM6179_02552): 50S ribosomal protein L35 [K02916]
- rpmJ (LM6179_003540): 50S ribosomal protein L36 [K02919]
